KBase model GCF_001020985.1: Glutathione metabolism
Organism: Corynebacterium mustelae
3 reactions and 7 genes.
The model file names no subsystems; reactions are grouped by the subsystem or pathway that their identifiers have in BiGG, VMH, KEGG or MetaCyc, so a group may be only a fragment of its pathway.

1. L-cysteinylglycine dipeptidase, EC 3.4.11.1, 3.4.11.2, 3.4.11.23
   H2O + Cys-Gly <=> Glycine + L-Cysteine  (cytosol)
   Genes: (CMUST_RS02480 and CMUST_RS09260) or CMUST_RS10865 or CMUST_RS08405 or (CMUST_RS12015 and CMUST_RS13870)

2. glutathione gamma-glutamylaminopeptidase, EC 2.3.2.2, 3.4.19.13
   L-Glutamate + Cys-Gly => H2O + GSH  (cytosol)

3. Glutathione:hydrogen-peroxide oxidoreductase, EC 1.11.1.9
   H2O2 + 2 GSH => 2 H2O + Oxidized glutathione  (cytosol)
   Genes: CMUST_RS12810